One subsystem of AGORA2 Pseudomonas putida NBRC 14164, a genome-scale metabolic model of Pseudomonas putida NBRC 14164, version 2.01: 16 reactions and 11 genes.
Reactions are grouped by the subsystem they have in other AGORA2 strains.

reaction | equation | compartment | EC | gene rule | PMID
Cytosine Deaminase | cytosine + H2O + H+ => Ammonium + uracil | cytoplasm | 3.5.4.1 | PP4_RS09010 or codA [PP4_RS12985] or PP4_RS18470 | -
Dihydrouracil Dehydrogenase (NADP) | 5,6-dihydrouracil + NADP+ <=> H+ + NADPH + uracil | cytoplasm | 1.3.1.2 | preA [PP4_RS08735] | -
Dihydropyrimidinase (5, 6-Dihydrouracil) | 5,6-dihydrouracil + H2O => N-carbamoyl-beta-alaninate + H+ | cytoplasm | 3.5.2.2 | hydA [PP4_RS08745] | -
B-Ureidopropionase | N-carbamoyl-beta-alaninate + H2O + 2 H+ => beta-alanine + CO2 + Ammonium | cytoplasm | 3.5.1.6 | PP4_RS08755 | -
Dihydropyrimidinase (Dihydrothymine) | 5,6-dihydrothymine + H2O => 3-Ureidoisobutyrate + H+ | cytoplasm | 3.5.2.2 | hydA [PP4_RS08745] | -
Beta-Ureidopropionase (D-3-Amino-Isobutanoate Forming) | 3-Ureidoisobutyrate + H2O + 2 H+ => D-3-Amino-isobutanoate + CO2 + Ammonium | cytoplasm | - | PP4_RS08755 | -
Dihydrothymin Dehydrogenase (NADP) | 5,6-dihydrothymine + NADP+ <=> H+ + NADPH + Thymine | cytoplasm | 1.3.1.2 | preA [PP4_RS08735] | -
Thymidine Phosphorylase | phosphate + Thymidine <=> 2-Deoxy-D-ribose 1-phosphate + Thymine | cytoplasm | 2.4.2.2, 2.4.2.4 | PP4_RS22635 | -
DUTP Diphosphatase | dUTP + H2O => dUMP + H+ + Diphosphate | cytoplasm | 3.6.1.-, 3.6.1.23, 3.6.1.9 | dut [PP4_RS26950] | -
5-Nucleotidase (dUMP) | dUMP + H2O => Deoxyuridine + phosphate | cytoplasm | 3.1.3.5, 3.1.3.89 | PP4_RS09950 or surE [PP4_RS20905] | -
5-Methylcytosine aminohydrolase | 5-Methylcytosine + H2O + H+ => Ammonium + Thymine | cytoplasm | 3.5.4.1 | PP4_RS18470 or PP4_RS09010 or codA [PP4_RS12985] | -
5-Nucleotidase (dCMP) | dCMP + H2O => Deoxycytidine + phosphate | cytoplasm | 3.1.3.5, 3.1.3.89 | PP4_RS09950 | -
5-Nucleotidase (CMP) | CMP + H2O => Cytidine + phosphate | cytoplasm | 3.1.3.5, 3.1.3.91 | PP4_RS09950 | -
5-Nucleotidase (dTMP) | dTMP + H2O => phosphate + Thymidine | cytoplasm | 3.1.3.35, 3.1.3.5, 3.1.3.89 | PP4_RS09950 | -
P1,P4-Bis(5-nucleosyl)-tetraphosphate nucleotidohydrolase | H2O + P1,P4-Bis(5-uridyl) tetraphosphate; UppppU <=> 2 H+ + UMP + UTP | cytoplasm | 3.6.1.17 | PP4_RS02330 | -
5-Nucleotidase (UMP) | H2O + UMP => phosphate + Uridine | cytoplasm | 3.1.3.5 | PP4_RS09950 | -

Genes: PP4_RS08755, PP4_RS09010, codA, PP4_RS18470, hydA, preA, dut, PP4_RS09950, surE, PP4_RS22635, PP4_RS02330

Subsystem: Pyrimidine catabolism